A KEGG organism pathway
Organism: Aggregatibacter actinomycetemcomitans D7S-1 (Prokaryotes > Bacteria > other Gammaproteobacteria > Aggregatibacter)
Derived from the reference map by orthology, which does not show that the pathway is active here.

Reaction sequence 1
1. D-Fructose 6-phosphate => D-Glucosamine 6-phosphate. L-Glutamine + D-Fructose 6-phosphate <=> L-Glutamate + D-Glucosamine 6-phosphate (R00768, EC 2.6.1.16). Catalysed by glutamine---fructose-6-phosphate transaminase (isomerizing): D7S_00991.
2. D-Glucosamine 6-phosphate => alpha-D-Glucosamine 1-phosphate. alpha-D-Glucosamine 1-phosphate <=> D-Glucosamine 6-phosphate (R02060, EC 5.4.2.10). Catalysed by phosphoglucosamine mutase: glmM (D7S_02243).
3. alpha-D-Glucosamine 1-phosphate => N-Acetyl-alpha-D-glucosamine 1-phosphate. Acetyl-CoA + alpha-D-Glucosamine 1-phosphate <=> CoA + N-Acetyl-alpha-D-glucosamine 1-phosphate (R05332, EC 2.3.1.157). Catalysed by bifunctional UDP-N-acetylglucosamine pyrophosphorylase / glucosamine-1-phosphate N-acetyltransferase: glmU (D7S_01247).
4. N-Acetyl-alpha-D-glucosamine 1-phosphate => UDP-N-acetyl-alpha-D-glucosamine. UTP + N-Acetyl-alpha-D-glucosamine 1-phosphate <=> Diphosphate + UDP-N-acetyl-alpha-D-glucosamine (R00416, EC 2.7.7.23). Catalysed by bifunctional UDP-N-acetylglucosamine pyrophosphorylase / glucosamine-1-phosphate N-acetyltransferase: glmU.
5. UDP-N-acetyl-alpha-D-glucosamine => UDP-N-acetyl-3-(1-carboxyvinyl)-D-glucosamine. Phosphoenolpyruvate + UDP-N-acetyl-alpha-D-glucosamine <=> UDP-N-acetyl-3-(1-carboxyvinyl)-D-glucosamine + Orthophosphate (R00660, EC 2.5.1.7). Catalysed by UDP-N-acetylglucosamine 1-carboxyvinyltransferase: D7S_02021.
6. UDP-N-acetyl-3-(1-carboxyvinyl)-D-glucosamine => UDP-N-acetylmuramate. UDP-N-acetylmuramate + NAD+ <=> UDP-N-acetyl-3-(1-carboxyvinyl)-D-glucosamine + NADH + H+ (R03191, EC 1.3.1.98). Catalysed by UDP-N-acetylmuramate dehydrogenase: murB (D7S_01317). Alternatively: UDP-N-acetylmuramate + NADP+ <=> UDP-N-acetyl-3-(1-carboxyvinyl)-D-glucosamine + NADPH + H+ (R03192, EC 1.3.1.98). Catalysed by UDP-N-acetylmuramate dehydrogenase: murB.

Reaction sequence 2
1. Sedoheptulose 7-phosphate <=> D-glycero-beta-D-manno-Heptose 7-phosphate (R05645, EC 5.3.1.28). Catalysed by D-sedoheptulose 7-phosphate isomerase: gmhA (D7S_01466).
2. D-glycero-beta-D-manno-Heptose 7-phosphate => D-glycero-beta-D-manno-Heptose 1,7-bisphosphate. ATP + D-glycero-beta-D-manno-Heptose 7-phosphate <=> ADP + D-glycero-beta-D-manno-Heptose 1,7-bisphosphate (R05646, EC 2.7.1.167). Catalysed by D-beta-D-heptose 7-phosphate kinase / D-beta-D-heptose 1-phosphate adenosyltransferase: D7S_02428.
3. D-glycero-beta-D-manno-Heptose 1,7-bisphosphate => D-glycero-beta-D-manno-Heptose 1-phosphate. D-glycero-beta-D-manno-Heptose 1,7-bisphosphate + H2O <=> D-glycero-beta-D-manno-Heptose 1-phosphate + Orthophosphate (R05647, EC 3.1.3.82). Catalysed by D-glycero-D-manno-heptose 1,7-bisphosphate phosphatase: D7S_01640.
4. D-glycero-beta-D-manno-Heptose 1-phosphate => ADP-D-glycero-beta-D-manno-heptose. ATP + D-glycero-beta-D-manno-Heptose 1-phosphate <=> Diphosphate + ADP-D-glycero-beta-D-manno-heptose (R05644, EC 2.7.7.70). Catalysed by D-beta-D-heptose 7-phosphate kinase / D-beta-D-heptose 1-phosphate adenosyltransferase: D7S_02428.
5. ADP-D-glycero-beta-D-manno-heptose <=> ADP-L-glycero-beta-D-manno-heptose (R05176, EC 5.1.3.20). Catalysed by ADP-L-glycero-D-manno-heptose 6-epimerase: rfaD (D7S_01330).

Reaction sequence 3
1. D-Fructose 6-phosphate <=> D-Mannose 6-phosphate. D-Mannose 6-phosphate <=> D-Fructose 6-phosphate (R00772, EC 5.3.1.8). Catalysed by mannose-6-phosphate isomerase: D7S_00435; mannose-1-phosphate guanylyltransferase / mannose-6-phosphate isomerase: cpsB (D7S_01290).
2. D-Mannose 6-phosphate <=> D-Mannose 1-phosphate (R01818, EC 5.4.2.8). Catalysed by phosphomannomutase: D7S_01019, D7S_01629.
3. D-Mannose 1-phosphate => GDP-mannose. GTP + D-Mannose 1-phosphate <=> Diphosphate + GDP-mannose (R00885, EC 2.7.7.13). Catalysed by mannose-1-phosphate guanylyltransferase: cpsB.

Reaction sequence 4
1. GDP-mannose => GDP-4-dehydro-6-deoxy-D-mannose. GDP-mannose <=> GDP-4-dehydro-6-deoxy-D-mannose + H2O (R00888, EC 4.2.1.47). Catalysed by GDPmannose 4,6-dehydratase: D7S_01297.
2. GDP-4-dehydro-6-deoxy-D-mannose => GDP-6-deoxy-D-talose. GDP-6-deoxy-D-talose + NAD+ <=> GDP-4-dehydro-6-deoxy-D-mannose + NADH + H+ (R03396, EC 1.1.1.135). Catalysed by GDP-6-deoxy-D-talose 4-dehydrogenase: D7S_01295. Alternatively: GDP-6-deoxy-D-talose + NADP+ <=> GDP-4-dehydro-6-deoxy-D-mannose + NADPH + H+ (R03398, EC 1.1.1.135). Catalysed by GDP-6-deoxy-D-talose 4-dehydrogenase: D7S_01295.

Reaction sequence 5
1. alpha-D-Galactose => alpha-D-Galactose 1-phosphate. ATP + alpha-D-Galactose <=> ADP + alpha-D-Galactose 1-phosphate (R01092, EC 2.7.1.6). Catalysed by galactokinase: D7S_01545.
2. alpha-D-Galactose 1-phosphate => UDP-alpha-D-galactose. UDP-glucose + alpha-D-Galactose 1-phosphate <=> D-Glucose 1-phosphate + UDP-alpha-D-galactose (R00955, EC 2.7.7.12). Catalysed by UDPglucose--hexose-1-phosphate uridylyltransferase: D7S_01544.

Reaction sequence 6 (genes listed for only part of it)
1. D-Ribulose 5-phosphate => D-Arabinose 5-phosphate. D-Arabinose 5-phosphate <=> D-Ribulose 5-phosphate (R01530, EC 5.3.1.13). Catalysed by arabinose-5-phosphate isomerase: D7S_00043.
2. D-Arabinose 5-phosphate => 3-Deoxy-D-manno-octulosonate 8-phosphate. 3-Deoxy-D-manno-octulosonate 8-phosphate + Orthophosphate <=> Phosphoenolpyruvate + D-Arabinose 5-phosphate + H2O (R03254, EC 2.5.1.55). Catalysed by 2-dehydro-3-deoxyphosphooctonate aldolase (KDO 8-P synthase): D7S_02237.
3. 3-Deoxy-D-manno-octulosonate 8-phosphate => 3-Deoxy-D-manno-octulosonate. 3-Deoxy-D-manno-octulosonate 8-phosphate + H2O <=> 3-Deoxy-D-manno-octulosonate + Orthophosphate (R03350, EC 3.1.3.45). Catalysed by 3-deoxy-D-manno-octulosonate 8-phosphate phosphatase (KDO 8-P phosphatase): D7S_00042.
4. 3-Deoxy-D-manno-octulosonate => CMP-3-deoxy-D-manno-octulosonate. Reaction R03351. No gene is listed for this step.

Reaction sequence 7 (genes listed for only part of it)
1. Sedoheptulose 7-phosphate <=> D-glycero-alpha-D-manno-Heptose 7-phosphate (R09769, EC 5.3.1.28). Catalysed by D-sedoheptulose 7-phosphate isomerase: gmhA.
2. D-glycero-alpha-D-manno-Heptose 7-phosphate => D-glycero-alpha-D-manno-Heptose 1,7-bisphosphate. Reaction R09770. No gene is listed for this step.
3. D-glycero-alpha-D-manno-Heptose 1,7-bisphosphate => D-glycero-alpha-D-manno-Heptose 1-phosphate. D-glycero-alpha-D-manno-Heptose 1,7-bisphosphate + H2O <=> D-glycero-alpha-D-manno-Heptose 1-phosphate + Orthophosphate (R09771, EC 3.1.3.83). Catalysed by D-glycero-D-manno-heptose 1,7-bisphosphate phosphatase: D7S_01640.
4. D-glycero-alpha-D-manno-Heptose 1-phosphate => GDP-D-glycero-alpha-D-manno-heptose. Reaction R09772. No gene is listed for this step.

Further reactions
dTDP-glucose => dTDP-4-oxo-6-deoxy-D-glucose. dTDP-glucose <=> dTDP-4-oxo-6-deoxy-D-glucose + H2O (R06513, EC 4.2.1.46). Catalysed by dTDP-glucose 4,6-dehydratase: D7S_02203.
1,6-Anhydro-N-acetyl-beta-muramate => N-Acetylmuramic acid 6-phosphate. ATP + 1,6-Anhydro-N-acetyl-beta-muramate + H2O <=> ADP + N-Acetylmuramic acid 6-phosphate (R12755, EC 2.7.1.170). Catalysed by anhydro-N-acetylmuramic acid kinase: D7S_01246.
D-Glucose 1-phosphate => UDP-glucose. UTP + D-Glucose 1-phosphate <=> Diphosphate + UDP-glucose (R00289, EC 2.7.7.9). Catalysed by UTP--glucose-1-phosphate uridylyltransferase: D7S_01020.
N-Acetyl-D-glucosamine => N-Acetyl-D-glucosamine 6-phosphate. ATP + N-Acetyl-D-glucosamine <=> ADP + N-Acetyl-D-glucosamine 6-phosphate (R01201, EC 2.7.1.59). Catalysed by N-acetylglucosamine kinase: D7S_02207.
UDP-glucose <=> UDP-alpha-D-galactose (R00291, EC 5.1.3.2). Catalysed by UDP-glucose 4-epimerase: D7S_00480.
D-Glucose 1-phosphate => ADP-glucose. ATP + D-Glucose 1-phosphate <=> Diphosphate + ADP-glucose (R00948, EC 2.7.7.27). Catalysed by glucose-1-phosphate adenylyltransferase: glgC (D7S_00079).
alpha-D-Glucose 6-phosphate <=> D-Fructose 6-phosphate (R13199, EC 5.3.1.9). Catalysed by glucose-6-phosphate isomerase: D7S_02383.

This pathway is Biosynthesis of nucleotide sugars - Aggregatibacter actinomycetemcomitans D7S-1.
KEGG pathway aan01250
Class: Pathway map

Modules complete in this genome
ADP-LDmanHep biosynthesis, sedoheptulose-7P => ADP-LDmanHep (M00064)
UDP-Gal biosynthesis, Gal => UDP-Gal (M00554)
UDP-GlcNAc biosynthesis, prokaryotes, Fru-6P => UDP-GlcNAc (M00909)
UDP-MurNAc biosynthesis, Fru-6P => UDP-MurNAc (M00995)
GDP-Man biosynthesis, Fru-6P => GDP-Man (M01000)
GDP-6-deoxy-Tal biosynthesis, GDP-Man => GDP-6-deoxy-Tal (M01019)
